The Consensus Genome-Scale Metabolic Model of Yeast (hongzhonglu/digital_cell_course): Arginine and proline metabolism
Organism: Saccharomyces cerevisiae S288C
23 reactions and 14 genes.

1. adenosylmethionine decarboxylase, EC 4.1.1.50
   H+ + S-adenosyl-L-methionine => carbon dioxide + S-adenosylmethioninamine  (cytoplasm)
   Genes: SPE2
   Evidence: PMID 3087344
   KEGG R00178; MetaNetX MNXR95455

2. spermidine synthase, EC 2.5.1.16
   putrescine + S-adenosylmethioninamine => 5'-S-methyl-5'-thioadenosine + H+ + spermidine  (cytoplasm)
   Genes: SPE3
   KEGG R01920; MetaNetX MNXR95860

3. deoxyhypusine synthase, cytosolic/mitochondrial, EC 2.5.1.46
   H2O [cytoplasm] + spermidine [cytoplasm] + ubiquinone-6 [mitochondrion] => 4-aminobutanal [cytoplasm] + trimethylenediamine [cytoplasm] + ubiquinol-6 [mitochondrion]
   Genes: DYS1
   MetaNetX MNXR136013

4. spermine synthase, EC 2.5.1.22
   S-adenosylmethioninamine + spermidine => 5'-S-methyl-5'-thioadenosine + H+ + spermine  (cytoplasm)
   Genes: SPE4
   KEGG R02869; MetaNetX MNXR96042

5. poylamine oxidase, EC 1.5.3.17
   H2O + oxygen + spermine => 3-aminopropanal + hydrogen peroxide + spermidine  (cytoplasm)
   Genes: FMS1
   Evidence: PMID 12670477
   KEGG R09076; MetaNetX MNXR103059

6. spermidine acetyltransferase
   acetyl-CoA + spermidine => coenzyme A + H+ + N(1)-acetylspermidine  (cytoplasm)
   MetaNetX MNXR104491

7. diamine transaminase
   acetyl-CoA + spermine => coenzyme A + H+ + N(1)-acetylspermine  (cytoplasm)
   Genes: PAA1
   MetaNetX MNXR97455

8. Aminobutyraldehyde dehydrogenase, EC 1.2.1.5
   4-aminobutanal + H2O + NAD => gamma-aminobutyrate + 2 H+ + NADH  (mitochondrion)
   Genes: ALD4
   KEGG R02549; MetaNetX MNXR95191

9. L-1-pyrroline-3-hydroxy-5-carboxylate dehydrogenase, EC 1.2.1.88
   1-pyrroline-3-hydroxy-5-carboxylic acid + 2 H2O + NAD <=> erythro-4-hydroxy-L-glutamic acid + H+ + NADH  (mitochondrion)
   Genes: PUT2
   KEGG R04444; MetaNetX MNXR102616

10. L-4-hydroxyglutamate semialdehyde dehydrogenase, EC 1.2.1.88
   H2O + L-4-hydroxyglutamic semialdehyde + NAD <=> erythro-4-hydroxy-L-glutamic acid + 2 H+ + NADH  (mitochondrion)
   Genes: PUT2
   KEGG R05051; MetaNetX MNXR95015

11. L-erythro-4-hydroxyglutamate:2-oxoglutarate aminotransferase, EC 2.6.1.1
   2-oxoglutarate + erythro-4-hydroxy-L-glutamic acid => 4-hydroxy-2-oxoglutarate + L-glutamate  (cytoplasm)
   Genes: AAT2
   KEGG R03266; MetaNetX MNXR97908

12. glutamate 5-kinase, EC 2.7.2.11
   ATP + L-glutamate => ADP + L-gamma-glutamyl phosphate  (cytoplasm)
   Genes: PRO1
   KEGG R00239; MetaNetX MNXR100277

13. glutamate-5-semialdehyde dehydrogenase, EC 1.2.1.41
   H+ + L-gamma-glutamyl phosphate + NADPH => L-glutamic 5-semialdehyde + NADP(+) + phosphate  (cytoplasm)
   Genes: PRO2
   KEGG R03313; MetaNetX MNXR99896

14. L-glutamate 5-semialdehyde dehydratase
   L-glutamic 5-semialdehyde <=> 1-pyrroline-5-carboxylate + H+ + H2O  (cytoplasm)
   KEGG R03314; MetaNetX MNXR99897

15. pyrroline-5-carboxylate reductase, EC 1.5.1.2
   1-pyrroline-5-carboxylate + 2 H+ + NADPH => L-proline + NADP(+)  (cytoplasm)
   Genes: PRO3
   KEGG R01251; MetaNetX MNXR102302

16. L-erythro-4-hydroxyglutamate:2-oxoglutarate aminotransferase, EC 2.6.1.1
   2-oxoglutarate + erythro-4-hydroxy-L-glutamic acid => 4-hydroxy-2-oxoglutarate + L-glutamate  (peroxisome)
   Genes: AAT2
   KEGG R03266; MetaNetX MNXR97908

17. ornithine decarboxylase, EC 4.1.1.17
   H+ + ornithine => carbon dioxide + putrescine  (cytoplasm)
   Genes: SPE1
   KEGG R00670; MetaNetX MNXR102209

18. ornithine transaminase, EC 2.6.1.13
   2-oxoglutarate + ornithine => L-glutamate + L-glutamic 5-semialdehyde  (cytoplasm)
   Genes: CAR2
   KEGG R00667; MetaNetX MNXR102220

19. L-1-pyrroline-3-hydroxy-5-carboxylate spontaneous conversion to L-4-hydroxyglutamate semialdehyde
   1-pyrroline-3-hydroxy-5-carboxylic acid + H+ + H2O => L-4-hydroxyglutamic semialdehyde  (mitochondrion)

20. R07420
   N-phosphocreatine => phosphate + creatinine  (cytoplasm)
   KEGG R07420; MetaNetX MNXR111061
   Note: added after the Biolog update (PR #149); seed:rxn05129;N-phosphocreatine_P Source

21. ATP:L-arginine Nomega-phosphotransferase, EC 2.7.3.3
   ADP + H+ + N(omega)-phospho-L-arginine <=> ATP + L-arginine  (cytoplasm)
   KEGG R00554; MetaNetX MNXR95943
   Note: added after the Biolog update (PR #149); rhea:22940;N(omega)-phospho-L-arginine_P Source

22. L-hydroxyproline reductase (NADP), EC 1.5.1.2
   1-pyrroline-3-hydroxy-5-carboxylic acid + 2 H+ + NADPH => NADP(+) + trans-4-hydroxy-L-proline  (cytoplasm)
   Genes: PRO3
   KEGG R03293; MetaNetX MNXR100699

23. trans-4-hydroxy-L-proline dehydrogenase, EC 1.5.1.2
   NAD + trans-4-hydroxy-L-proline <=> 1-pyrroline-3-hydroxy-5-carboxylic acid + 2 H+ + NADH  (cytoplasm)
   Genes: PRO3
   KEGG R03291; MetaNetX MNXR100698
   Note: New rxns from databases curation (PR #304)

Genes: SPE2, ALD4, DYS1, PRO1, PRO2, PUT2, AAT2, PRO3, SPE1, CAR2, FMS1, SPE3, SPE4, PAA1